De Novo Triacylglycerol Biosynthesis TG(14:0/22:4(7Z,10Z,13Z,16Z)/18:0) (PW169238)

Organism: Rattus norvegicus
Category: Metabolic
Propagated by homology from PW017585

Summary
A triglyceride (TG, triacylglycerol, TAG, or triacylglyceride) is an ester derived from glycerol and three fatty acids. Triglycerides are the main constituents of body fat in humans and other animals, as well as vegetable fat. They are also present in the blood to enable the bidirectional transference of adipose fat and blood glucose from the liver, and are a major component of human skin oils. (Wikipedia) De novo biosynthesis of triglycerides is also known as the phosphatidic acid pathway, and it is mainly associated with the liver and adipose tissue. All membrane-localized enzymes are coloured dark green in the image. First, dihydroxyacetone phosphate (or glycerone phosphate) from glycolysis is used by the cytosolic enzyme glycerol-3-phosphate dehydrogenase [NAD(+)] to synthesize sn-glycerol 3-phosphate. Second, the mitochondrial outer membrane enzyme glycerol-3-phosphate acyltransferase esterifies an acyl-group to the sn-1 position of sn-glycerol 3-phosphate to form 1-acyl-sn-glycerol 3-phosphate (lysophosphatidic acid or LPA). The next three steps are localized to the endoplasmic reticulum membrane. The enzyme 1-acyl-sn-glycerol-3-phosphate acyltransferase converts LPA into phosphatidic acid (1,2-diacyl-sn-glycerol 3-phosphate) by esterifying an acyl-group to the sn-2 position of the glycerol backbone. Next, magnesium-dependent phosphatidate phosphatase catalyzes the conversion of phosphatidic acid into diacylglycerol. Last, the enzyme diacylglycerol O-acyltransferase synthesizes triacylglycerol from diacylglycerol and a fatty acyl-CoA.

Proteins
Glycerol-3-phosphate dehydrogenase [NAD(+)], cytoplasmic (Gpd1, Q5I0F4)

Metabolites
Adrenoyl-CoA; Coenzyme A; DG(14:0/22:4(7Z,10Z,13Z,16Z)/0:0); Dihydroxyacetone phosphate; Glycerol 3-phosphate; Hydrogen Ion; LysoPA(14:0/0:0); NAD; NADH; PA(14:0/22:4(7Z,10Z,13Z,16Z)); Phosphate; Stearoyl-CoA; Tetradecanoyl-CoA ; TG(14:0/22:4(7Z,10Z,13Z,16Z)/18:0); Water

Reactions among these elements
1. Dihydroxyacetone phosphate + NADH => Glycerol 3-phosphate + NAD; catalysed by Glycerol-3-phosphate dehydrogenase [NAD(+)], cytoplasmic
2. Tetradecanoyl-CoA  + Glycerol 3-phosphate => Coenzyme A + LysoPA(14:0/0:0); catalysed by Glycerol-3-phosphate acyltransferase (Gpat2), glycerol-3-phosphate acyltransferase
3. LysoPA(14:0/0:0) + Adrenoyl-CoA => Coenzyme A + PA(14:0/22:4(7Z,10Z,13Z,16Z)); catalysed by 1-Acyl-sn-glycerol-3-phosphate acyltransferase
4. PA(14:0/22:4(7Z,10Z,13Z,16Z)) + Water => DG(14:0/22:4(7Z,10Z,13Z,16Z)/0:0) + Phosphate; catalysed by Phosphatidate phosphatase
5. DG(14:0/22:4(7Z,10Z,13Z,16Z)/0:0) + Stearoyl-CoA => TG(14:0/22:4(7Z,10Z,13Z,16Z)/18:0) + Coenzyme A; catalysed by Diacylglycerol O-acyltransferase